Thioredoxin in Yarrowia lipolytica
Subsystem of Genome-scale model of Yarrowia lipolytica W29 (yhong075-sketch/iyali26_gem), a genome-scale metabolic model of Yarrowia lipolytica. It holds 3 reactions and 5 genes.

1. hydrogen peroxide reductase (thioredoxin) (R402), EC 1.11.1.24
   hydrogen peroxide + TRX1 => 2 H2O + TRX1-disulphide  (cytoplasm)
   Genes: YALI1_B19932g and YALI1_F02309g

2. hydrogen peroxide reductase (thioredoxin) (R403), EC 1.11.1.16, 1.11.1.15
   hydrogen peroxide + TRX1 => 2 H2O + TRX1-disulphide  (mitochondria)
   Genes: (YALI1_F11583g and YALI1_F02309g) or YALI1_E27791g

3. hydrogen peroxide reductase (thioredoxin) (R404), EC 1.11.1.16, 1.11.1.15
   hydrogen peroxide + TRX1 => 2 H2O + TRX1-disulphide  (peroxisome)
   Genes: COBRAProtein432 and YALI1_F02309g

Genes: YALI1_B19932g, YALI1_F02309g, YALI1_F11583g, YALI1_E27791g, COBRAProtein432